One subsystem of Model Exported from COBRA Toolbox (hongzhonglu/yeast_GEM_multi_omics_analysis), a genome-scale metabolic model of Saccharomyces cerevisiae S288C: 3 reactions and 4 genes.

1. GPI-anchor assembly, step 6
   6-O-[alpha-D-mannosyl-(1->4)-alpha-D-glucosaminyl]-O-acyl-1-phosphatidyl-1D-myo-inositol + phosphatidylethanolamine backbone <-> 6-O-{2-O-[(2-aminoethyl)phosphoryl]-alpha-D-mannosyl-(1->4)-alpha-D-glucosaminyl}-O-acyl-1-phosphatidyl-1D-myo-inositol  (cytoplasm)
   Genes: MCD4

2. GPI-anchor assembly, step 7
   6-O-{2-O-[(2-aminoethyl)phosphoryl]-alpha-D-mannosyl-(1->4)-alpha-D-glucosaminyl}-O-acyl-1-phosphatidyl-1D-myo-inositol + dolichyl D-mannosyl phosphate <-> 6-O-{alpha-D-mannosyl-(1->6)-2-O-[(2-aminoethyl)phosphoryl]-alpha-D-mannosyl-(1->4)-alpha-D-glucosaminyl}-O-acyl-1-phosphatidyl-1D-myo-inositol + dolichyl phosphate  (cytoplasm)
   Genes: GPI18

3. GPI-anchor assembly, step 9
   6-O-{alpha-D-mannosyl-(1->2)-alpha-D-mannosyl-(1->6)-2-O-[(2-aminoethyl)phosphoryl]-alpha-D-mannosyl-(1->4)-alpha-D-glucosaminyl}-O-acyl-1-phosphatidyl-1D-myo-inositol + phosphatidylethanolamine backbone <-> 6-[6-(2-aminoethylphosphoryl)-alpha-mannosyl-(1->6)-2-(2-aminoethylphosphoryl)-alpha-mannosyl-(1->6)-alpha-2-(2-aminoethylphosphoryl)mannosyl-(1->4)-alpha-glucosaminyl]-O-acyl-1-phosphatidyl-1D-myo-inositol + diglyceride backbone  (cytoplasm)
   Genes: GPI11 or GPI13

Genes: MCD4, GPI18, GPI11, GPI13

Subsystem: Glycosylphosphatidylinositol (gpi)-anchor biosynthesis